Rhodopseudomonas palustris CGA009 SEED model (ModelSEED/ProjectNotebooks): Pentose phosphate pathway
Organism: Rhodopseudomonas palustris CGA009
5 reactions and 5 genes.

1. Sedoheptulose-7-phosphate:D-glyceraldehyde-3-phosphate, EC 2.2.1.1
   Glyceraldehyde3-phosphate + Sedoheptulose7-phosphate <=> ribose-5-phosphate + D-Xylulose5-phosphate  (cytosol)
   Genes: peg.4620 or peg.942

2. D-Fructose 6-phosphate:D-glyceraldehyde-3-phosphate glycolaldehyde, EC 2.2.1.1
   D-fructose-6-phosphate + Glyceraldehyde3-phosphate <=> D-Xylulose5-phosphate + D-Erythrose4-phosphate  (cytosol)
   Genes: peg.4620 or peg.942

3. D-Ribulose-5-phosphate 3-epimerase, EC 5.1.3.1
   D-Ribulose5-phosphate <=> D-Xylulose5-phosphate  (cytosol)
   Genes: peg.3795

4. Sedoheptulose-7-phosphate:D-glyceraldehyde-3-phosphate, EC 2.2.1.2
   Glyceraldehyde3-phosphate + Sedoheptulose7-phosphate <=> D-fructose-6-phosphate + D-Erythrose4-phosphate  (cytosol)
   Genes: peg.3615

5. beta-D-Glucose-6-phosphate:NADP+ 1-oxoreductase, EC 1.1.1.49
   NADP + beta-D-Glucose 6-phosphate <=> NADPH + H+ + 6-phospho-D-glucono-1-5-lactone  (cytosol)
   Genes: peg.3617